One subsystem of Path2Models BMID000000140957, a genome-scale metabolic model of Saccharopolyspora erythraea (strain NRRL 23338): 3 reactions and 10 genes.
The model assigns no subsystems; reactions are grouped by the KEGG pathway of their KEGG reaction, so a group may be only a fragment of its pathway. Arrows are two-way because the pipeline did not curate directions.

1. chorismate hydroxymutase, EC 5.4.4.2, 5.4.99.6
   chorismate(2-) ⇌ isochorismate(2-)  (intracellular)
   Genes: dhbC [SACE_3854] or SACE_RS33315 [SACE_6911] or MetaCyc_GD36_203808_MONOMER or MetaCyc_GD36_206772_MONOMER

2. Isochorismate pyruvate-hydrolase, EC 3.3.2.1
   H2O + isochorismate(2-) ⇌ 2,3-dihydroxy-2,3-dihydrobenzoate + pyruvate  (intracellular)
   Genes: MetaCyc_GD36_203277_MONOMER or MetaCyc_GD36_201103_MONOMER or MetaCyc_GD36_203806_MONOMER or MetaCyc_GD36_205094_MONOMER

3. 2,3-dihydro-2,3-dihydroxybenzoate:NAD+ oxidoreductase, EC 1.3.1.28
   H(+) + NADH(2-) + 2,3-dihydroxybenzoate ⇌ 2,3-dihydroxy-2,3-dihydrobenzoate + NAD(+)  (intracellular)
   Genes: SACE_RS18690 [SACE_3855] or MetaCyc_GD36_203809_MONOMER

Genes: dhbC, SACE_RS33315, MetaCyc_GD36_203808_MONOMER, MetaCyc_GD36_206772_MONOMER, SACE_RS18690, MetaCyc_GD36_203809_MONOMER, MetaCyc_GD36_203277_MONOMER, MetaCyc_GD36_201103_MONOMER, MetaCyc_GD36_203806_MONOMER, MetaCyc_GD36_205094_MONOMER

Subsystem: Biosynthesis of siderophore group nonribosomal peptides